# beta-Lactam resistance - Acidovorax sp. KKS102
KEGG pathway ack01501
Organism: Acidovorax sp. KKS102 (Prokaryotes > Bacteria > Betaproteobacteria > Acidovorax)
Derived from the reference map by orthology, which does not show that the pathway is active here.
Class: Human Diseases > Drug resistance: antimicrobial

[Interactions and regulation (reference wiring, genes placed by orthology)]
UDPMurNAc(oyl-L-Ala-D-gamma-Glu-L-Lys-D-Ala-D-Ala) inhibits C380_13190 [ampR].
C380_13185 [penP] inhibits beta-Lactam antibiotics.
beta-Lactam antibiotics inhibits C380_12330 [mrcA]/C380_04270 [mrcA], C380_01640 [mrdA], C380_03720 [ftsI] and the complex of C380_09405 [acrB]/C380_02070 [acrB] + C380_11725 [acrA] group (C380_11725 [acrA], C380_20480 [acrA], C380_02075 [acrA], C380_09400 [acrA]) + C380_11690 [tolC]/C380_02065 [oprM].
beta-Lactam antibiotics indirectly activates C380_01555 [ampG].
C380_01555 [ampG] indirectly activates C380_07280 [nagZ].
C380_07280 [nagZ] indirectly inhibits C380_13190 [ampR].

[Genes]
C380_01555: AmpG permease [K08218]
C380_07280: glycoside hydrolase family 3 domain-containing protein [K01207; EC 3.2.1.52]
C380_13190: LysR family transcriptional regulator [K17850]
C380_13185: beta-lactamase [K17836; EC 3.5.2.6]
C380_11725: RND family efflux transporter MFP subunit [K03585]
C380_20480: RND family efflux transporter MFP subunit [K03585]
C380_02075: RND family efflux transporter mfp subunit [K03585]
C380_09400: RND family efflux transporter MFP subunit [K03585]
C380_09405: acriflavin resistance protein [K18138]
C380_02070: hydrophobe/amphiphile efflux-1 (HAE1) family protein [K18138]
C380_02065: RND efflux system outer membrane lipoprotein [K18139]
C380_11690: TolC family type I secretion outer membrane protein [K12340]
C380_12330: peptidoglycan glycosyltransferase [K05366; EC 2.4.99.28, 3.4.16.4]
C380_04270: penicillin-binding protein [K05366; EC 2.4.99.28, 3.4.16.4]
C380_01640: peptidoglycan glycosyltransferase [K05515; EC 3.4.16.4]
C380_03720: peptidoglycan glycosyltransferase [K03587; EC 3.4.16.4]
